Cardiolipin Biosynthesis CL(a-13:0/17:0/20:0/23:0) (PW307928)

Organism: Mus musculus
Category: Metabolic
Propagated by homology from PW225964

Description
Cardiolipin (CL) is an important component of the inner mitochondrial membrane where it constitutes about 20% of the total lipid composition. It is essential for the optimal function of numerous enzymes that are involved in mitochondrial energy metabolism (Wikipedia). Cardiolipin biosynthesis occurs mainly in the mitochondria, but there also exists an alternative synthesis route for CDP-diacylglycerol that takes place in the endoplasmic reticulum. This second route may supplement this pathway. All membrane-localized enzymes are coloured dark green in the image. First, dihydroxyacetone phosphate (or glycerone phosphate) from glycolysis is used by the cytosolic enzyme glycerol-3-phosphate dehydrogenase [NAD(+)] to synthesize sn-glycerol 3-phosphate. Second, the mitochondrial outer membrane enzyme glycerol-3-phosphate acyltransferase esterifies an acyl-group to the sn-1 position of sn-glycerol 3-phosphate to form 1-acyl-sn-glycerol 3-phosphate (lysophosphatidic acid or LPA). Third, the enzyme 1-acyl-sn-glycerol-3-phosphate acyltransferase converts LPA into phosphatidic acid (PA or 1,2-diacyl-sn-glycerol 3-phosphate) by esterifying an acyl-group to the sn-2 position of the glycerol backbone. PA is then transferred to the inner mitochondrial membrane to continue cardiolipin synthesis. Fourth, magnesium-dependent phosphatidate cytidylyltransferase catalyzes the conversion of PA into CDP-diacylglycerol. Fifth, CDP-diacylglycerol--glycerol-3-phosphate 3-phosphatidyltransferase synthesizes phosphatidylglycerophosphate (PGP). Sixth, phosphatidylglycerophosphatase and protein-tyrosine phosphatase dephosphorylates PGP to form phosphatidylglycerol (PG). Last, cardiolipin synthase catalyzes the synthesis of cardiolipin by transferring a phosphatidyl group from a second CDP-diacylglycerol to PG. It requires a divalent metal cation cofactor.

Reactions among these elements
1. Dihydroxyacetone phosphate + NADH => Glycerol 3-phosphate + NAD; catalysed by Glycerol-3-phosphate dehydrogenase [NAD(+)], cytoplasmic (Gpd1)
2. Anteisotridecanoyl-CoA + Glycerol 3-phosphate => Coenzyme A + LysoPA(a-13:0/0:0); catalysed by Glycerol-3-phosphate acyltransferase

Proteins
Glycerol-3-phosphate dehydrogenase [NAD(+)], cytoplasmic (Gpd1, P13707); Glycerol-3-phosphate dehydrogenase [NAD(+)], cytoplasmic (Gpd1, Q5DTS5); 1-Acyl-sn-glycerol-3-phosphate acyltransferase epsilon (Agpat5, Q9D1E8); 1-acyl-sn-glycerol-3-phosphate acyltransferase epsilon (Agpat5, Q8CGN6); Phosphatidate cytidylyltransferase 2 (Cds2, Q99L43); Phosphatidate cytidylyltransferase 2 (Cds2, Q6NSU1); CDP-diacylglycerol--glycerol-3-phosphate 3-phosphatidyltransferase, mitochondrial (Pgs1, Q8BHF7); CDP-diacylglycerol--glycerol-3-phosphate 3-phosphatidyltransferase, mitochondrial (Pgs1, Q8R4R7); Phosphatidylglycerophosphatase and protein-tyrosine phosphatase 1 (Ptpmt1, Q66GT5); Phosphatidylglycerophosphatase and protein-tyrosine phosphatase 1 (Ptpmt1, Q9D622); Glycerol-3-phosphate acyltransferase

Genes in the diagram
Gpam

Metabolites
Anteisotridecanoyl-CoA; Coenzyme A; Cytidine monophosphate; Cytidine triphosphate; Dihydroxyacetone phosphate; Glycerol 3-phosphate; Heptadecanoyl-CoA; Hydrogen Ion; LysoPA(a-13:0/0:0); NAD; NADH; PG(16:0/16:0); Phosphate; Pyrophosphate; Water